GCA_003315195.1 (dienerlab/2026_strain_course): CMP-8-amino-3,8-dideoxy-D-manno-octulosonate biosynthesis
Organism: an organism or community that the file does not name
3 reactions and 2 genes.

1. D-arabinose-5-phosphate aldose-ketose-isomerase, EC 5.3.1.13
   D-Arabinose5-phosphate <=> D-Ribulose5-phosphate  (cytosol)
   Genes: QNRV01000005_1_66

2. phosphoenolpyruvate:D-arabinose-5-phosphate C-(1-carboxyvinyl)transferase (phosphate-hydrolysing, 2-carboxy-2-oxoethyl-forming), EC 2.5.1.55
   H2O + Phosphoenolpyruvate + D-Arabinose5-phosphate => Phosphate + 3-Deoxy-D-manno-octulosonate8-phosphate  (cytosol)
   Genes: QNRV01000014_1_3

3. 3-Deoxy-D-manno-octulosonate-8-phosphate 8-phosphohydrolase, EC 3.1.3.45
   H2O + 3-Deoxy-D-manno-octulosonate8-phosphate => Phosphate + KDO  (cytosol)